KBase model GCF_000018025.1: Fatty acid biosynthesis
Organism: Shewanella sediminis HAW-EB3
20 reactions and 19 genes.
The model file names no subsystems; reactions are grouped by the subsystem or pathway that their identifiers have in BiGG, VMH, KEGG or MetaCyc, so a group may be only a fragment of its pathway.

1. biotin-carboxyl-carrier-protein:carbon-dioxide ligase (ADP-forming), EC 6.3.4.14
   ATP + H2CO3 + Holo-[carboxylase] <=> ADP + Phosphate + H+ + Carboxybiotin-carboxyl-carrier protein  (cytosol)
   Genes: SSED_RS21305 and SSED_RS22600 and SSED_RS20700 and SSED_RS21310
   KEGG R04385

2. [Acyl-carrier-protein] acetyltransferase
   CoA + H+ + hexadecanoyl-acp <=> Palmitoyl-CoA + ACP  (cytosol)
   Genes: SSED_RS13775

3. Malonyl-CoA:[acyl-carrier-protein] S-malonyltransferase, EC 2.3.1.39, 2.3.1.85, 2.3.1.86
   H+ + Malonyl-CoA + ACP <=> CoA + Malonyl-acyl-carrierprotein-  (cytosol)
   Genes: SSED_RS13775
   KEGG R01626

4. butyryl-[acyl-carrier protein]:malonyl-[acyl-carrier-protein] C-acyltransferase (decarboxylating), EC 2.3.1.179, 2.3.1.180, 2.3.1.41
   Butyryl-ACP + Malonyl-acyl-carrierprotein- => CO2 + 3-Oxohexanoyl-[acp] + ACP  (cytosol)
   Genes: (SSED_RS13760 and SSED_RS09080 and SSED_RS13780) or SSED_RS08510
   KEGG R04952

5. (3R)-3-Hydroxyhexanoyl-[acyl-carrier-protein]:NADP+ oxidoreductase, EC 1.1.1.100, 2.3.1.85, 2.3.1.86
   NADP + D-3-Hydroxyhexanoyl-[acp] <=> NADPH + 3-Oxohexanoyl-[acp]  (cytosol)
   Genes: SSED_RS18505 and SSED_RS13770
   KEGG R04953

6. acetyl-CoA:[acyl-carrier-protein] S-acetyltransferase, EC 2.3.1.179, 2.3.1.180, 2.3.1.38
   Acetyl-CoA + ACP <=> CoA + Acetyl-ACP  (cytosol)
   Genes: SSED_RS13760 and SSED_RS09080 and SSED_RS13780
   KEGG R01624

7. Acyl-[acyl-carrier-protein]:malonyl-[acyl-carrier-protein] C-acyltransferase (decarboxylating), EC 2.3.1.179, 2.3.1.180, 2.3.1.41
   Malonyl-acyl-carrierprotein- + Acetyl-ACP => CO2 + Acetoacetyl-ACP + ACP  (cytosol)
   Genes: (SSED_RS13760 and SSED_RS09080 and SSED_RS13780) or SSED_RS08510
   KEGG R04355

8. (3R)-3-Hydroxybutanoyl-[acyl-carrier protein]:NADP+ oxidoreductase, EC 1.1.1.100, 2.3.1.85, 2.3.1.86
   NADP + (R)-3-Hydroxybutanoyl-[acyl-carrier protein] <=> NADPH + Acetoacetyl-ACP  (cytosol)
   Genes: SSED_RS18505 and SSED_RS13770
   KEGG R04533

9. hexanoyl-[acyl-carrier protein]:malonyl-[acyl-carrier-protein] C-acyltransferase (decarboxylating), EC 2.3.1.179, 2.3.1.180, 2.3.1.41
   H+ + Hexanoyl-ACP + Malonyl-acyl-carrierprotein- => CO2 + 3-oxooctanoyl-acp + ACP  (cytosol)
   Genes: (SSED_RS13760 and SSED_RS09080 and SSED_RS13780) or SSED_RS08510
   KEGG R04957

10. (3R)-3-Hydroxyoctanoyl-[acyl-carrier-protein]:NADP+ oxidoreductase, EC 1.1.1.100, 2.3.1.85, 2.3.1.86
   NADP + (R)-3-Hydroxyoctanoyl-[acyl-carrier protein] <=> NADPH + H+ + 3-oxooctanoyl-acp  (cytosol)
   Genes: SSED_RS18505 and SSED_RS13770
   KEGG R04536

11. Decanoyl-[acyl-carrier protein]:malonyl-[acyl-carrier-protein] C-acyltransferase (decarboxylating), EC 2.3.1.179, 2.3.1.180, 2.3.1.41
   Decanoyl-ACP + Malonyl-acyl-carrierprotein- => CO2 + 3-oxododecanoyl-acp + ACP  (cytosol)
   Genes: (SSED_RS13760 and SSED_RS09080 and SSED_RS13780) or SSED_RS08510
   KEGG R04963

12. (3R)-3-Hydroxydodecanoyl-[acyl-carrier-protein]:NADP+ oxidoreductase, EC 1.1.1.100, 2.3.1.85, 2.3.1.86
   NADP + D-3-Hydroxydodecanoyl-[acp] <=> NADPH + 3-oxododecanoyl-acp  (cytosol)
   Genes: SSED_RS18505 and SSED_RS13770
   KEGG R04964

13. dodecanoyl-[acyl-carrier-protein]:malonyl-[acyl-carrier-protein] C-acyltransferase (decarboxylating), EC 2.3.1.179, 2.3.1.180, 2.3.1.41
   Dodecanoyl-ACP + Malonyl-acyl-carrierprotein- => CO2 + 3-oxotetradecanoyl-acp + ACP  (cytosol)
   Genes: (SSED_RS13760 and SSED_RS09080 and SSED_RS13780) or SSED_RS08510
   KEGG R04726

14. (3R)-3-Hydroxytetradecanoyl-[acyl-carrier-protein]:NADP+ oxidoreductase, EC 1.1.1.100, 2.3.1.85, 2.3.1.86
   NADP + HMA <=> NADPH + 3-oxotetradecanoyl-acp  (cytosol)
   Genes: SSED_RS18505 and SSED_RS13770
   KEGG R04566

15. Tetradecanoyl-[acyl-carrier protein]:malonyl-[acyl-carrier-protein] C-acyltransferase (decarboxylating), EC 2.3.1.179, 2.3.1.180, 2.3.1.41
   Myristoyl-ACP + Malonyl-acyl-carrierprotein- => CO2 + 3-oxohexadecanoyl-acp + ACP  (cytosol)
   Genes: (SSED_RS13760 and SSED_RS09080 and SSED_RS13780) or SSED_RS08510
   KEGG R04968

16. (3R)-3-Hydroxypalmitoyl-[acyl-carrier-protein]:NADP+ oxidoreductase, EC 1.1.1.100, 2.3.1.85, 2.3.1.86
   NADP + R-3-hydroxypalmitoyl-acyl-carrierprotein- <=> NADPH + 3-oxohexadecanoyl-acp  (cytosol)
   Genes: SSED_RS18505 and SSED_RS13770
   KEGG R04543

17. Octanoyl-[acyl-carrier protein]:malonyl-[acyl-carrier-protein] C-acyltransferase (decarboxylating), EC 2.3.1.179, 2.3.1.180, 2.3.1.41
   Octanoyl-ACP + Malonyl-acyl-carrierprotein- => CO2 + 3-oxodecanoyl-acp + ACP  (cytosol)
   Genes: (SSED_RS13760 and SSED_RS09080 and SSED_RS13780) or SSED_RS08510
   KEGG R04960

18. (3R)-3-Hydroxydecanoyl-[acyl-carrier-protein]:NADP+ oxidoreductase, EC 1.1.1.100, 2.3.1.85, 2.3.1.86
   NADP + (R)-3-Hydroxydecanoyl-[acyl-carrier protein] <=> NADPH + H+ + 3-oxodecanoyl-acp  (cytosol)
   Genes: SSED_RS18505 and SSED_RS13770
   KEGG R04534

19. fatty-acid--CoA ligase (hexadecenoate), peroxisomal
   ATP + CoA + hexadecenoate => PPi + AMP + Hexadecenoyl-CoA  (cytosol)
   Genes: SSED_RS08625 and SSED_RS01710 and SSED_RS16430 and SSED_RS19310 and SSED_RS11875 and SSED_RS23275 and SSED_RS13250

20. Palmitate:CoA ligase (AMP-forming), EC 6.2.1.3
   ATP + CoA + Palmitate => PPi + AMP + H+ + Palmitoyl-CoA  (cytosol)
   Genes: (SSED_RS08625 and SSED_RS01710 and SSED_RS16430 and SSED_RS19310 and SSED_RS11875 and SSED_RS23275 and SSED_RS13250) or SSED_RS07560
   KEGG R01280